# Starch and sucrose metabolism - Ruminococcus sp. FMB-CY1
KEGG pathway ruc00500
Organism: Ruminococcus sp. FMB-CY1 (Prokaryotes > Bacteria > Clostridia > Ruminococcus)
Projected from a reference pathway through KEGG orthologs, so not all of it need apply to this organism.
Only part of this genome's gene assignments is listed here.
Class: Metabolism > Carbohydrate metabolism

[Glycogen biosynthesis, glucose-1P => glycogen/starch (module M00854, complete in this genome)]
1) D-Glucose 1-phosphate => UDP-glucose. UTP + D-Glucose 1-phosphate <=> Diphosphate + UDP-glucose (R00289, EC 2.7.7.9). Catalysed by UTP--glucose-1-phosphate uridylyltransferase: galU (LCN94_06695).
2) UDP-glucose => Amylose. Reaction R00292.
3) From the substrate of step 1: D-Glucose 1-phosphate => ADP-glucose. Reaction R00948.
4) ADP-glucose => Amylose. ADP-glucose + Amylose <=> ADP + Amylose (R02421, EC 2.4.1.21). Catalysed by starch synthase: glgA (LCN94_02125).
5) Amylose <=> Starch (R02110, EC 2.4.1.18). Catalysed by 1,4-alpha-glucan branching enzyme: glgB (LCN94_01765), glgB (LCN94_02140).

[Further reactions]
Starch => D-Glucose 1-phosphate. Starch + Orthophosphate <=> Amylose + D-Glucose 1-phosphate (R02111, EC 2.4.1.1). Catalysed by 4-alpha-glucanotransferase: malQ (LCN94_11565); pullulanase: pulA (LCN94_02520), pulA (LCN94_07705), pulA (LCN94_07710).
D-Glucose 1-phosphate => CDP-glucose. CTP + D-Glucose 1-phosphate <=> Diphosphate + CDP-glucose (R00956, EC 2.7.7.33). Catalysed by glucose-1-phosphate cytidylyltransferase: rfbF (LCN94_00600).
D-Glucose 6-phosphate <=> D-Fructose 6-phosphate (R00771, EC 5.3.1.9). Catalysed by glucose-6-phosphate isomerase: LCN94_06230.
Starch <=> Dextrin + Maltose (R02112, EC 3.2.1.1). Catalysed by alpha-amylase: LCN94_10585.
Maltose => D-Glucose. Maltose + H2O <=> 2 D-Glucose (R00028, EC 3.2.1.20). Catalysed by alpha-glucosidase: LCN94_11065.
Maltose => D-Glucose + Amylose. Amylose + n D-Glucose <=> n Maltose (R05196, EC 2.4.1.25). Catalysed by 4-alpha-glucanotransferase: malQ.
Maltodextrin => Maltose. Maltodextrin + H2O <=> Maltose (R11262, EC 3.2.1.1). Catalysed by alpha-amylase: LCN94_10585.
Sucrose => D-Glucose + D-Fructose. Sucrose + H2O <=> D-Fructose + D-Glucose (R00801, EC 3.2.1.20). Catalysed by alpha-glucosidase: LCN94_11065.

[Modules complete in this genome]
Glycogen degradation, glycogen => glucose-6P (M00855)
Glycogen biosynthesis, glucose-1P => glycogen/starch (M00854)
